Tyrosine, Tryptophan, and Phenylalanine Metabolism in an organism or community that the file does not name
Subsystem of Cola (uditakankananonononono/mega27-02-virtual-cell), a genome-scale metabolic model of an organism or community that the file does not name. It holds 21 reactions and 24 genes.
The model file names no subsystems; reactions are grouped by the subsystem or pathway that their identifiers have in BiGG, VMH, KEGG or MetaCyc, so a group may be only a fragment of its pathway.

1. Aldehyde dehydrogenase  indole 3 acetaldehyde  NADP (ALDD20y), EC 1.2.1.5
   H2O + Indole 3 acetaldehyde + NADP+ -> 2 H+ + Indole 3 acetate + NADPH  (cytosol)
   Genes: Echvi_0481

2. 3-deoxy-D-arabino-heptulosonate 7-phosphate synthetase (DDPA), EC 2.5.1.54
   D-Erythrose 4-phosphate + H2O + Phosphoenolpyruvate -> 2-Dehydro-3-deoxy-D-arabino-heptonate 7-phosphate + Phosphate  (cytosol)
   Genes: Echvi_0120 or Echvi_2512

3. 3-dehydroquinate synthase (DHQS), EC 4.2.3.4
   2-Dehydro-3-deoxy-D-arabino-heptonate 7-phosphate -> 3-Dehydroquinate + Phosphate  (cytosol)
   Genes: Echvi_0121

4. 3-dehydroquinate dehydratase, irreversible (DHQTi), EC 4.2.1.10
   3-Dehydroquinate -> 3-Dehydroshikimate + H2O  (cytosol)
   Genes: Echvi_0754 or Echvi_1810

5. Shikimate dehydrogenase (SHK3Dr), EC 1.1.1.25, 1.1.1.282
   3-Dehydroshikimate + H+ + NADPH <-> NADP+ + Shikimate  (cytosol)
   Genes: Echvi_1145

6. Shikimate kinase (SHKK), EC 2.7.1.71
   ATP + Shikimate -> ADP + H+ + Shikimate 5-phosphate  (cytosol)
   Genes: Echvi_0140

7. 3-phosphoshikimate 1-carboxyvinyltransferase (PSCVT), EC 2.5.1.19
   Phosphoenolpyruvate + Shikimate 5-phosphate <-> 5-O-(1-Carboxyvinyl)-3-phosphoshikimate + Phosphate  (cytosol)
   Genes: Echvi_0122

8. Chorismate synthase (CHORS), EC 4.2.3.5
   5-O-(1-Carboxyvinyl)-3-phosphoshikimate -> Chorismate + Phosphate  (cytosol)
   Genes: Echvi_1518

9. Anthranilate synthase (ANS), EC 4.1.3.27
   Chorismate + L-Glutamine -> Anthranilate + L-Glutamate + H+ + Pyruvate  (cytosol)
   Genes: Echvi_0658 or Echvi_2504 or Echvi_2506 or Echvi_2507 or (Echvi_0658 and Echvi_2504) or (Echvi_2504 and Echvi_2506)

10. Anthranilate phosphoribosyltransferase (ANPRT), EC 2.4.2.18
   Anthranilate + 5-Phospho-alpha-D-ribose 1-diphosphate -> Diphosphate + N-(5-Phospho-D-ribosyl)anthranilate  (cytosol)
   Genes: Echvi_2504 or Echvi_2507

11. Phosphoribosylanthranilate isomerase (irreversible) (PRAIi), EC 5.3.1.24
   N-(5-Phospho-D-ribosyl)anthranilate -> 1-(2-Carboxyphenylamino)-1-deoxy-D-ribulose 5-phosphate  (cytosol)
   Genes: Echvi_2509

12. Indole-3-glycerol-phosphate synthase (IGPS), EC 4.1.1.48
   1-(2-Carboxyphenylamino)-1-deoxy-D-ribulose 5-phosphate + H+ -> C'-(3-Indolyl)-glycerol 3-phosphate + CO2 + H2O  (cytosol)
   Genes: Echvi_2508 or Echvi_2509

13. Tryptophan synthase (indoleglycerol phosphate) (TRPS1), EC 4.2.1.20
   C'-(3-Indolyl)-glycerol 3-phosphate + L-Serine -> Glyceraldehyde 3-phosphate + H2O + L-Tryptophan  (cytosol)
   Genes: Echvi_2510 or Echvi_2511 or (Echvi_2510 and Echvi_2511)

14. Tryptophan synthase (indoleglycerol phosphate) (TRPS3), EC 4.1.2.8, 4.2.1.20
   C'-(3-Indolyl)-glycerol 3-phosphate -> Glyceraldehyde 3-phosphate + Indole  (cytosol)
   Genes: Echvi_2510 or Echvi_2511

15. Tryptophan synthase (indole) (TRPS2), EC 4.2.1.122, 4.2.1.20
   Indole + L-Serine -> H2O + L-Tryptophan  (cytosol)
   Genes: Echvi_2510

16. Phenylalanine transaminase (PHETA1), EC 2.6.1.1, 2.6.1.5, 2.6.1.57, 2.6.1.9
   2-Oxoglutarate + L-Phenylalanine <-> L-Glutamate + Phenylpyruvate  (cytosol)
   Genes: Echvi_0032 or Echvi_0675 or Echvi_2857

17. Tyrosine transaminase (TYRTA), EC 2.6.1.1, 2.6.1.5, 2.6.1.57, 2.6.1.9
   2-Oxoglutarate + L-Tyrosine <-> 3-(4-Hydroxyphenyl)pyruvate + L-Glutamate  (cytosol)
   Genes: Echvi_0032 or Echvi_0675 or Echvi_2857

18. Tyrosine transaminase  irreversible (TYRTAi), EC 2.6.1.1, 2.6.1.5, 2.6.1.57, 2.6.1.9
   3-(4-Hydroxyphenyl)pyruvate + L-Glutamate -> 2-Oxoglutarate + L-Tyrosine  (cytosol)
   Genes: Echvi_0675

19. Chorismate mutase (CHORM), EC 5.4.99.5
   Chorismate -> Prephenate  (cytosol)
   Genes: Echvi_0120 or Echvi_0123 or Echvi_2512

20. Prephenate dehydrogenase (PPND), EC 1.3.1.12
   NAD+ + Prephenate -> 3-(4-Hydroxyphenyl)pyruvate + CO2 + NADH  (cytosol)
   Genes: Echvi_0125 or Echvi_0775

21. Prephenate dehydratase (PPNDH), EC 4.2.1.51, 4.2.1.91
   H+ + Prephenate -> CO2 + H2O + Phenylpyruvate  (cytosol)
   Genes: Echvi_0123

Genes: Echvi_0481, Echvi_2504, Echvi_2507, Echvi_0658, Echvi_2506, Echvi_0120, Echvi_0123, Echvi_2512, Echvi_1518, Echvi_0121, Echvi_0754, Echvi_1810, Echvi_2508, Echvi_2509, Echvi_0032, Echvi_0675, Echvi_2857, Echvi_0125, Echvi_0775, Echvi_0122, Echvi_1145, Echvi_0140, Echvi_2510, Echvi_2511